sulfolipid synthesis, eukaryotic pathway in an organism or community that the file does not name
Subsystem of Model Exported from COBRA Toolbox (emilpaulitz/PCM), a genome-scale metabolic model of an organism or community that the file does not name. It holds 3 reactions and 3 genes.

1. sulfoquinovosyl transferase (SQD3), EC 2.4.1.-
   UDP-6-sulfoquinovose [chloroplast] + [GL0201] DG(16:0/18:2(9Z,12Z)), eukaryotic [chloroplastMembrane] + 6.09684 prot_G01274 [chloroplast] => Uridine diphosphate [chloroplast] + H+, proton [chloroplast] + [GL0501] SQDG(16:0/18:2(9Z,12Z)), eukaryotic [chloroplastMembrane]
   Genes: ATSus_1_5G10210

2. sn-2 acyl-lipid omega-3 desaturase, chloroplastic (FAD7_8_h19_EXP_1), EC 1.14.19.35
   O2, oxygen [chloroplast] + 2 H+, proton [chloroplast] + 2 Reduced ferredoxin [chloroplast] + [GL0501] SQDG(16:0/18:2(9Z,12Z)), eukaryotic [chloroplastMembrane] + 70.4346 prot_G00819 [chloroplast] => 2 H2O, water [chloroplast] + 2 Oxidized ferredoxin [chloroplast] + [GL0501] SQDG(16:0/18:3(9Z,12Z,15Z)), eukaryotic [chloroplastMembrane]
   Genes: ATSus_1_3G20060

3. sn-2 acyl-lipid omega-3 desaturase, chloroplastic (FAD7_8_h19_EXP_2), EC 1.14.19.35
   O2, oxygen [chloroplast] + 2 H+, proton [chloroplast] + 2 Reduced ferredoxin [chloroplast] + [GL0501] SQDG(16:0/18:2(9Z,12Z)), eukaryotic [chloroplastMembrane] + 69.0637 prot_G01522 [chloroplast] => 2 H2O, water [chloroplast] + 2 Oxidized ferredoxin [chloroplast] + [GL0501] SQDG(16:0/18:3(9Z,12Z,15Z)), eukaryotic [chloroplastMembrane]
   Genes: ATSus_1_5G14330

Genes: ATSus_1_3G20060, ATSus_1_5G14330, ATSus_1_5G10210